One subsystem of Hyphomicrobium-nitrativorans (paromita98/RECONSTRUCTION-OF-GENOME-SCALE-METABOLIC-MODEL), a genome-scale metabolic model of Hyphomicrobium nitrativorans: 6 reactions and 4 genes.

- UDP-N-acetylglucosamine + HMA -> UDP-3-O-(beta-hydroxymyristoyl)-N-acetylglucosamine + ACP in the cytosol. (R)-3-Hydroxytetradecanoly-[acyl-carrier-protein]:UDP-N-acetyl-glucosamine 3-O-(3-hydroxytetradecanoyl)transferase (EC 2.3.1.129), encoded by NC_022997_1_2860336_2861109. KEGG R04567; MetaNetX MNXR105028.
- H2O + UDP-3-O-(beta-hydroxymyristoyl)-N-acetylglucosamine <-> Acetate + UDP-3-O-(beta-hydroxymyristoyl)-D-glucosamine in the cytosol. UDP-3-O-[(3R)-3-hydroxymyristoyl]-N-acetylglucosamine amidohydrolase (EC 3.5.1.108), encoded by NC_022997_1_3403543_3402665. KEGG R04587; MetaNetX MNXR105110.
- UDP-3-O-(beta-hydroxymyristoyl)-D-glucosamine + HMA -> H+ + UDP-2,3-bis(3-hydroxytetradecanoyl)glucosamine + ACP in the cytosol. (3R)-3-hydroxymyristoyl-[acyl-carrier protein]:UDP-3-O-[(3R)-3-hydroxymyristoyl]-alpha-D-glucosamine N-acetyltransferase (EC 2.3.1.191), encoded by NC_022997_1_2858709_2859725. KEGG R04550; MetaNetX MNXR105007.
- H2O + UDP-2,3-bis(3-hydroxytetradecanoyl)glucosamine -> 2 H+ + UMP + Lipid X in the cytosol. UDP-2,3-bis[(3R)-3-hydroxymyristoyl]-alpha-D-glucosamine 2,3-bis[(3R)-3-hydroxymyristoyl]-beta-D-glucosaminyl 1-phosphate phosphohydrolase (EC 3.6.1.54), no gene assigned. KEGG R04549; MetaNetX MNXR105170.
- UDP-2,3-bis(3-hydroxytetradecanoyl)glucosamine + Lipid X <-> UDP + Lipid A disaccharide in the cytosol. UDP-2,3-bis(3-hydroxytetradecanoyl)glucosamine:2,3-bis-(3-hydroxytetradecanoyl)-alpha-D-glucosaminyl-1-phosphate 2,3-bis(3-hydroxytetradecanoyl)-glucosaminyltransferase (EC 2.4.1.182), encoded by NC_022997_1_2338944_2337874. KEGG R04606; MetaNetX MNXR101119.
- ATP + Lipid A disaccharide -> H+ + ADP + Lipid IV(A) in the cytosol. ATP:2,3,2',3'-tetrakis(3-hydroxytetradecanoyl)-D-glucosaminyl-beta-D-1,6-glucosaminyl-alpha-phosphate 4-O'-phosphotransferase (EC 2.7.1.130), no gene assigned. KEGG R04657; MetaNetX MNXR104762.

Subsystem: lipid IVA biosynthesis (H. pylori)